Lysine biosynthesis - Aggregatibacter aphrophilus NJ8700
KEGG pathway aap00300
Organism: Aggregatibacter aphrophilus NJ8700 (Prokaryotes > Bacteria > other Gammaproteobacteria > Aggregatibacter)
Derived from the reference map by orthology, which does not show that the pathway is active here.
Class: Metabolism > Amino acid metabolism

[Lysine biosynthesis, succinyl-DAP pathway, aspartate => lysine (module M00016, partly present)]
Step 1: L-Aspartate => 4-Phospho-L-aspartate. ATP + L-Aspartate <=> ADP + 4-Phospho-L-aspartate (R00480, EC 2.7.2.4). Catalysed by aspartate kinase: NT05HA_1404.
Step 2: 4-Phospho-L-aspartate => L-Aspartate 4-semialdehyde. L-Aspartate 4-semialdehyde + Orthophosphate + NADP+ <=> 4-Phospho-L-aspartate + NADPH + H+ (R02291, EC 1.2.1.11). Catalysed by aspartate-semialdehyde dehydrogenase: NT05HA_1692.
Step 3: L-Aspartate 4-semialdehyde => (2S,4S)-4-Hydroxy-2,3,4,5-tetrahydrodipicolinate. L-Aspartate 4-semialdehyde + Pyruvate <=> (2S,4S)-4-Hydroxy-2,3,4,5-tetrahydrodipicolinate + H2O (R10147, EC 4.3.3.7). Catalysed by 4-hydroxy-tetrahydrodipicolinate synthase: NT05HA_0148.
Step 4: (2S,4S)-4-Hydroxy-2,3,4,5-tetrahydrodipicolinate => 2,3,4,5-Tetrahydrodipicolinate. 2,3,4,5-Tetrahydrodipicolinate + NAD+ + H2O <=> (2S,4S)-4-Hydroxy-2,3,4,5-tetrahydrodipicolinate + NADH + H+ (R04198, EC 1.17.1.8). Catalysed by 4-hydroxy-tetrahydrodipicolinate reductase: NT05HA_0688. Alternatively: 2,3,4,5-Tetrahydrodipicolinate + NADP+ + H2O <=> (2S,4S)-4-Hydroxy-2,3,4,5-tetrahydrodipicolinate + NADPH + H+ (R04199, EC 1.17.1.8). Catalysed by 4-hydroxy-tetrahydrodipicolinate reductase: NT05HA_0688.
Step 5: 2,3,4,5-Tetrahydrodipicolinate => N-Succinyl-2-L-amino-6-oxoheptanedioate. Reaction R04365. No gene is listed for this step.
Step 6: N-Succinyl-2-L-amino-6-oxoheptanedioate <=> N-Succinyl-LL-2,6-diaminoheptanedioate. Reaction R04475. No gene is listed for this step.
Step 7: N-Succinyl-LL-2,6-diaminoheptanedioate => LL-2,6-Diaminoheptanedioate. N-Succinyl-LL-2,6-diaminoheptanedioate + H2O <=> Succinate + LL-2,6-Diaminoheptanedioate (R02734, EC 3.5.1.18). Catalysed by succinyl-diaminopimelate desuccinylase: NT05HA_0234.
Step 8: LL-2,6-Diaminoheptanedioate <=> meso-2,6-Diaminoheptanedioate (R02735, EC 5.1.1.7). Catalysed by diaminopimelate epimerase: NT05HA_1694.
Step 9: meso-2,6-Diaminoheptanedioate => L-Lysine. meso-2,6-Diaminoheptanedioate <=> L-Lysine + CO2 (R00451, EC 4.1.1.20). Catalysed by diaminopimelate decarboxylase: NT05HA_2030.

[Further reactions]
- meso-2,6-Diaminoheptanedioate => UDP-N-acetylmuramoyl-L-alanyl-gamma-D-glutamyl-meso-2,6-diaminopimelate. ATP + UDP-N-acetylmuramoyl-L-alanyl-D-glutamate + meso-2,6-Diaminoheptanedioate <=> ADP + Orthophosphate + UDP-N-acetylmuramoyl-L-alanyl-gamma-D-glutamyl-meso-2,6-diaminopimelate (R02788, EC 6.3.2.13). Catalysed by UDP-N-acetylmuramoyl-L-alanyl-D-glutamate--2,6-diaminopimelate ligase: NT05HA_0213.
- UDP-N-acetylmuramoyl-L-alanyl-gamma-D-glutamyl-meso-2,6-diaminopimelate => UDP-N-acetylmuramoyl-L-alanyl-D-glutamyl-6-carboxy-L-lysyl-D-alanyl-D-alanine. ATP + UDP-N-acetylmuramoyl-L-alanyl-gamma-D-glutamyl-meso-2,6-diaminopimelate + D-Alanyl-D-alanine <=> ADP + Orthophosphate + UDP-N-acetylmuramoyl-L-alanyl-D-glutamyl-6-carboxy-L-lysyl-D-alanyl-D-alanine (R04617, EC 6.3.2.10). Catalysed by UDP-N-acetylmuramoyl-tripeptide--D-alanyl-D-alanine ligase: NT05HA_0214.
